# Steroid degradation - Salmonella enterica subsp. enterica serovar Choleraesuis
KEGG pathway sec00984
Organism: Salmonella enterica subsp. enterica serovar Choleraesuis (Prokaryotes > Bacteria > Enterobacteria > Salmonella)
Genes are placed on KEGG's reference pathway by orthology. The organism may not use every step.
Class: Metabolism > Xenobiotics biodegradation and metabolism

## Reactions
* 3-[(3aS,4S,5R,7aS)-5-Hydroxy-7a-methyl-1-oxooctahydro-1H-inden-4-yl]-3-oxopropanoyl-CoA => Acetyl-CoA + (3aS,4S,5R,7aS)-5-Hydroxy-7a-methyl-1-oxooctahydro-1H-indene-4-carboxyl-CoA. 3-[(3aS,4S,5R,7aS)-5-Hydroxy-7a-methyl-1-oxooctahydro-1H-inden-4-yl]-3-oxopropanoyl-CoA + CoA <=> (3aS,4S,5R,7aS)-5-Hydroxy-7a-methyl-1-oxooctahydro-1H-indene-4-carboxyl-CoA + Acetyl-CoA (R13479, EC 2.3.1.16). Catalysed by acetyl-CoA acyltransferase: yfcY (SCH_2391), fadA (SCH_3879).
* 9-Carboxy-6-methyl-3,7-dioxononanoyl-CoA => Acetyl-CoA + 7-Carboxy-4-methyl-5-oxoheptanoyl-CoA. 9-Carboxy-6-methyl-3,7-dioxononanoyl-CoA + CoA <=> 7-Carboxy-4-methyl-5-oxoheptanoyl-CoA + Acetyl-CoA (R13483, EC 2.3.1.16). Catalysed by acetyl-CoA acyltransferase: yfcY, fadA.
* 3,24-Dioxocholest-4-en-26-oyl-CoA => Propanoyl-CoA + 3-Oxochol-4-en-24-oyl-CoA. 3,24-Dioxocholest-4-en-26-oyl-CoA + CoA <=> 3-Oxochol-4-en-24-oyl-CoA + Propanoyl-CoA (R13467, EC 2.3.1.16). Catalysed by acetyl-CoA acyltransferase: yfcY, fadA.
* 3,22-Dioxochol-4-en-24-oyl-CoA => Acetyl-CoA + 3-Oxopregnene-20-carboxyl-CoA. 3,22-Dioxochol-4-en-24-oyl-CoA + CoA <=> 3-Oxopregnene-20-carboxyl-CoA + Acetyl-CoA (R13471, EC 2.3.1.16). Catalysed by acetyl-CoA acyltransferase: yfcY, fadA.
